One subsystem of AGORA2 Cronobacter sakazakii 2151, a genome-scale metabolic model of Cronobacter sakazakii 2151, version 2.01: 16 reactions and 14 genes.

reaction | equation | compartment | EC | gene rule | PMID
2-Inosose dehydratase | 2-Inosose => D-2,3-Diketo 4-deoxy-epi-inositol + H2O | cytosol | 4.2.1.44 | UOI_RS0106665 | -
D-2,3-Diketo 4-deoxy-epi-inositol dehydratase | D-2,3-Diketo 4-deoxy-epi-inositol + H2O => 2-deoxy-5-keto-D-gluconic acid + H+ | cytosol | 3.7.1 | UOI_RS0106650 | -
5-deoxy-glucuronate isomerase (EC 5.3.1.-) | 5-Deoxy glucuronic acid <=> 2-deoxy-5-keto-D-gluconic acid | cytosol | 5.3.1.30 | UOI_RS0106635 or WP_015386969.1 | -
2-Deoxy-5-Keto-D-gluconate kinase | ATP + 2-deoxy-5-keto-D-gluconic acid => ADP + 6-phosphonato-5-dehydro-2-deoxy-D-gluconate(3-) + H+ | cytosol | 2.7.1.92 | UOI_RS0106645 and (UOI_RS0106635 or WP_015386969.1) | -
D-2,3-Dikety 4-deoxy-epi-inisitol dehydratase | D-2,3-Diketo 4-deoxy-epi-inositol + H2O => 5-Deoxy glucuronic acid + H+ | cytosol | 3.7.1.22 | UOI_RS0106650 | -
1-Phosphatidyl-1D-Myo-Inositol-3, 4-Bisphosphate 4-Phosphohydrolase | H2O + 1-phosphatidyl-1D-myo-inositol 3,4-bisphosphate(5-) => 1-phosphatidyl-1D-myo-inositol 3-phosphate(3-) + phosphate | cytosol | 3.1.3.66 | UOI_RS0118955 | -
Phosphatidylinositol-3, 4, 5-Trisphosphate 3-Phosphatase | H2O + 1-phosphatidyl-1D-myo-inositol 3,4-bisphosphate(5-) => 1-phosphatidyl-1D-myo-inositol 4-phosphate(3-) + phosphate | cytosol | 3.1.3.67 | WP_004386564.1 | -
ATP:1-phosphatidyl-1D-myo-inositol-4-phosphate 5-phosphotransferase | ATP + 1-phosphatidyl-1D-myo-inositol 4-phosphate(3-) <=> ADP + H+ + phosphatidylinositol 4,5-bisphosphate | cytosol | - | WP_004386842.1 | -
Phosphatidylinositol-3,4,5-trisphosphate 3-phosphohydrolase | H2O + 1-phosphatidyl-1D-myo-inositol 3,4,5-trisphosphate(7-) <=> phosphatidylinositol 4,5-bisphosphate + phosphate | cytosol | - | WP_004388134.1 | -
Inositol-1, 3-Bisphosphate 3-Phosphatase | H2O + 1D-myo-Inositol 1,3-bisphosphate => 1D-myo-inositol 1-phosphate(2-) + phosphate | cytosol | 3.1.3.64 | WP_004386564.1 | -
Myo-Inositol 1-Phosphatase | H2O + 1D-myo-inositol 1-phosphate(2-) => myo-inositol + phosphate | cytosol | 3.1.3.25 | UOI_RS0116565 | -
Inositol-1, 4, 5-Trisphosphate 3-Kinase | ATP + 1D-myo-inositol 1,4,5-trisphosphate(6-) => ADP + H+ + 1D-myo-inositol 1,3,4,5-tetrakisphosphate(8-) | cytosol | - | UOI_RS0109185 or WP_015386814.1 | -
Inositol-3, 4-Bisphosphate 4-Phosphatase | H2O + 1D-myo-Inositol 3,4-bisphosphate => 1D-myo-inositol 3-phosphate(2-) + phosphate | cytosol | 3.1.3.66 | UOI_RS0118955 | -
Myo-Inositol 3-Phosphatase | H2O + 1D-myo-inositol 3-phosphate(2-) => myo-inositol + phosphate | cytosol | 3.1.3.25 | UOI_RS0116565 | -
Myo-Inositol 4-Phosphatase | H2O + 1D-myo-inositol 4-phosphate(2-) => myo-inositol + phosphate | cytosol | 3.1.3.25 | UOI_RS0116565 | -
myo-Inositol-hexakisphosphate 6-phosphohydrolase | H2O + myo-inositol hexakisphosphate(12-) <=> myo-inositol 1,3,4,5,6-pentakisphosphate(10-) + phosphate | cytosol | - | UOI_RS0105280 or WP_004385878.1 | -

Subsystem: Inositol phosphate metabolism